888817.3 (emmamglass/ProbioticsAndWomensHealth): Glutathione metabolism
Organism: Streptococcus sanguinis SK405
6 reactions and 8 genes.
The model file names no subsystems; reactions are grouped by the subsystem or pathway that their identifiers have in BiGG, VMH, KEGG or MetaCyc, so a group may be only a fragment of its pathway.
The model names genes by KEGG entries, such as ssa:SSA_0955. These are probably homologs, not this organism's own genes.

- R-S-Cysteinylglycine + H2O <-> R-S-Alanine + Glycine in the cytosol. Cytosol Aminopeptidase (EC 3.4.11.1, 3.4.11.2, 3.4.11.23), encoded by ssa:SSA_0955.
- Cys-Gly + H2O <-> Glycine + L-Cysteine in the cytosol. L-cysteinylglycine dipeptidase (EC 3.4.11.1, 3.4.11.2, 3.4.11.23), encoded by ssa:SSA_0955.
- L-Cysteine + ATP + L-Glutamate -> gamma-Glutamylcysteine + ADP + Phosphate + H+ in the cytosol. Gamma-Glutamylcysteine Synthetase (EC 6.3.2.2), encoded by sgy:Sgly_0924 or ssa:SSA_2186.
- NADP + Isocitrate -> NADPH + CO2 + 2-Oxoglutarate in the cytosol. Isocitrate Dehydrogenase (Nadp+) (EC 1.1.1.42), encoded by sgo:SGO_1611.
- H2O2 + 2 GSH -> 2 H2O + Oxidized glutathione in the cytosol. GLUTATHIONE PEROXIDASE 6 (EC 1.11.1.9), encoded by hyz:AXW84_14840 or ssa:SSA_1523.
- NADPH + H+ + Oxidized glutathione <-> NADP + 2 GSH in the cytosol. Glutathione Reductase (Nadph) (EC 1.6.4.2, 1.8.1.7), encoded by llm:llmg_2331 or ssa:SSA_1533.